480.345 (emmamglass/Bacterial_Pathogens_GENRE_Database): Nitrogen metabolism
Organism: Moraxella catarrhalis
10 reactions and 21 genes.
The model file names no subsystems; reactions are grouped by the subsystem or pathway that their identifiers have in BiGG, VMH, KEGG or MetaCyc, so a group may be only a fragment of its pathway.
The model names genes by KEGG entries, such as pdu:PDUR_13315. These are probably homologs, not this organism's own genes.

reaction | equation | compartment | EC | gene rule | PMID
reduced ferredoxin:dinitrogen oxidoreductase (ATP-hydrolysing) | N2 + 8 Reducedferredoxin + 16 H2O + 16 ATP <-> 8 Oxidizedferredoxin + H2 + 16 ADP + 16 Phosphate + 2 NH3 + 6 H+ | cytosol | 1.18.6.1 | pdu:PDUR_13315 or cbe:Cbei_1999 or dku:Desku_2205 | -
ATP:carbamate phosphotransferase | Carbamate + ATP <-> ADP + Carbamoylphosphate | cytosol | 2.7.2.2 | mcs:DR90_787 or haxi:HAALTHF_04080n or mct:MCR_1126 | -
Nitrile aminohydrolase | R-CN + 2 H2O <-> NH3 + Carboxylic acid | cytosol | 3.5.5.1, 3.5.5.2, 3.5.5.5 | amc:MADE_1001325 | -
Nitrite Reductase (No-Forming) | Nitrite + Cytochrome c2+ + H+ <-> Cytochrome c3+ + NO + H2O | cytosol | 1.7.2.1 | put:PT7_3282 or mct:MCR_0135 | -
ammonia:ferricytochrome-c oxidoreductase | 2 H2O + NH3 + 6 Cytochrome c3+ <-> 7 H+ + Nitrite + 6 Cytochrome c2+ | cytosol | 1.7.2.2 | cyo:CD187_22175 or prag:EKN56_20175 | -
Nitric-Oxide:Oxidized Azurin Oxidoreductase | Oxidized azurin + H2O + NO <-> Reduced azurin + H+ + Nitrite | cytosol | 1.7.2.1 | put:PT7_3282 or mct:MCR_0135 | -
nitrite:acceptor oxidoreductase | A + H2O + Nitrite <-> AH2 + Nitrate | cytosol | 1.7.99.4 | mct:MCR_0749 or mcs:DR90_1190 or sec:SCH_1578 or mct:MCR_0747 or vct:JV59_18560 or csz:CSSP291_07365 | -
Nitrous-Oxide:Ferricytochrome-C Oxidoreductase | 2 NO + AH2 <-> Nitrous oxide + H2O + A | cytosol | 1.7.2.5 | skl:C7J89_08795 or mct:MCR_0131 or mag:amb2944 | -
Nitrogen:Ferricytochrome-C Oxidoreductase (N2O-Forming) | H2O + N2 + A <-> Nitrous oxide + AH2 | cytosol | 1.7.2.4 | - | -
ammonium-hydroxide:NADP+ oxidoreductase | 3 NADH + 4 H+ + Nitrite -> NH4OH + H2O + 3 NAD | cytosol | 1.7.1.4 | aprs:BI364_15200 | -

Genes: put:PT7_3282, mct:MCR_0135, pdu:PDUR_13315, cbe:Cbei_1999, dku:Desku_2205, mct:MCR_0749, mcs:DR90_1190, sec:SCH_1578, mct:MCR_0747, vct:JV59_18560, csz:CSSP291_07365, aprs:BI364_15200, cyo:CD187_22175, prag:EKN56_20175, mcs:DR90_787, haxi:HAALTHF_04080n, mct:MCR_1126, skl:C7J89_08795, mct:MCR_0131, mag:amb2944, amc:MADE_1001325